panAcinetobacter_lwoffii (opencobra/cobratoolbox): Glycerophospholipid metabolism (part 2 of 2)
Organism: Acinetobacter lwoffii WJ10621
178 reactions and 26 genes.

94. anteisoheptadecanoyl-Diacylglycerol kinase
   1,2-Dianteisoheptadecanoyl-sn-glycerol + ATP -> ADP + H+ + 1,2-dianteisoheptadecanoyl-sn-glycerol 3-phosphate (14-methyl-hexadecanoyl, anteiso-C17)  (cytosol)
   Genes: g.23426.CDS.2026

95. isotetradecanoyl-glycerol-3-phosphate O-acyltransferase
   Glycerol 3-phosphate + H+ + fa1coa,Iso-C14:0 CoA Isotetradecanoyl-CoA -> 1-isotetradecanoyl-sn-glycerol 3-phosphate (12-methyl-tridecanoyl, iso-C14) + CoA  (cytosol)
   Genes: g.23426.CDS.2681

96. isotetradecanoyl-1-acylglycerol-3-phosphate O-acyltransferase
   1-isotetradecanoyl-sn-glycerol 3-phosphate (12-methyl-tridecanoyl, iso-C14) + fa1coa,Iso-C14:0 CoA Isotetradecanoyl-CoA -> CoA + H+ + 1,2-diisotetradecanoyl-sn-glycerol 3-phosphate (12-methyl-tridecanoyl, iso-C14)  (cytosol)
   Genes: g.23426.CDS.455 or g.23426.CDS.2921

97. isotetradecanoyl-phosphatidate cytidylyltransferase
   CTP + H+ + 1,2-diisotetradecanoyl-sn-glycerol 3-phosphate (12-methyl-tridecanoyl, iso-C14) -> CDP-1,2-diisotetradecanoylglycerol (12-methyl-tridecanoyl, iso-C14) + Diphosphate  (cytosol)
   Genes: g.23426.CDS.312

98. isotetradecanoyl-CDPdiacylglycerolsn-glycerol-3-phosphate 3-phosphatidyltransferase
   CDP-1,2-diisotetradecanoylglycerol (12-methyl-tridecanoyl, iso-C14) + Glycerol 3-phosphate -> CMP + H+ + Phosphatidylglycerophosphate (12-methyltridecanoyl, iso-C14)  (cytosol)
   Genes: g.23426.CDS.1279 or g.23426.CDS.1810 or g.23426.CDS.1686 or g.23426.CDS.1202

99. isotetradecanoyl-Phosphatidylglycerophosphate phosphohydrolase
   H2O + Phosphatidylglycerophosphate (12-methyltridecanoyl, iso-C14) -> Phosphatidylglycerol (12-methyltridecanoyl, iso-C14) + phosphate  (cytosol)
   Genes: g.23426.CDS.2620

100. isotetradecanoyl-CDPdiacylglycerol-serine O-phosphatidyltransferase
   CDP-1,2-diisotetradecanoylglycerol (12-methyl-tridecanoyl, iso-C14) + L-serine -> CMP + H+ + Phosphatidylserine (12-methyl-tridecanoyl, iso-C14)  (cytosol)
   Genes: g.23426.CDS.2457

101. isopentadecanoyl-glycerol-3-phosphate O-acyltransferase
   Glycerol 3-phosphate + H+ + fa3coa,Iso-C15:0 CoA Isopentadecanoyl-CoA -> 1-isopentadecanoyl-sn-glycerol 3-phosphate (13-methyl-tetradecanoyl, iso-C15) + CoA  (cytosol)
   Genes: g.23426.CDS.2681

102. isopentadecanoyl-1-acylglycerol-3-phosphate O-acyltransferase
   1-isopentadecanoyl-sn-glycerol 3-phosphate (13-methyl-tetradecanoyl, iso-C15) + fa3coa,Iso-C15:0 CoA Isopentadecanoyl-CoA -> CoA + H+ + 1,2-diisopentadecanoyl-sn-glycerol 3-phosphate (13-methyl-tetradecanoyl, iso-C15)  (cytosol)
   Genes: g.23426.CDS.455 or g.23426.CDS.2921

103. isopentadecanoyl-phosphatidate cytidylyltransferase
   CTP + H+ + 1,2-diisopentadecanoyl-sn-glycerol 3-phosphate (13-methyl-tetradecanoyl, iso-C15) -> CDP-1,2-diisopentadecanoylglycerol (13-methyl-tetradecanoyl, iso-C15) + Diphosphate  (cytosol)
   Genes: g.23426.CDS.312

104. isopentadecanoyl-CDPdiacylglycerolsn-glycerol-3-phosphate 3-phosphatidyltransferase
   CDP-1,2-diisopentadecanoylglycerol (13-methyl-tetradecanoyl, iso-C15) + Glycerol 3-phosphate -> CMP + H+ + Phosphatidylglycerophosphate (13-methyltetradecanoyl, iso-C15)  (cytosol)
   Genes: g.23426.CDS.1202 or g.23426.CDS.1279 or g.23426.CDS.1810 or g.23426.CDS.1686

105. isopentadecanoyl-Phosphatidylglycerophosphate phosphohydrolase
   H2O + Phosphatidylglycerophosphate (13-methyltetradecanoyl, iso-C15) -> Phosphatidylglycerol (13-methyltetradecanoyl, iso-C15) + phosphate  (cytosol)
   Genes: g.23426.CDS.2620

106. isopentadecanoyl-CDPdiacylglycerol-serine O-phosphatidyltransferase
   CDP-1,2-diisopentadecanoylglycerol (13-methyl-tetradecanoyl, iso-C15) + L-serine -> CMP + H+ + Phosphatidylserine (13-methyl-tetradecanoyl, iso-C15)  (cytosol)
   Genes: g.23426.CDS.2457

107. isohexadecanoyl-glycerol-3-phosphate O-acyltransferase
   Glycerol 3-phosphate + H+ + fa6coa,Iso-C16:0 CoA Isohexadecanoyl-CoA -> 1-isohexadecanoyl-sn-glycerol 3-phosphate (14-methyl-pentadecanoyl, iso-C16) + CoA  (cytosol)
   Genes: g.23426.CDS.2681

108. isohexadecanoyl-1-acylglycerol-3-phosphate O-acyltransferase
   1-isohexadecanoyl-sn-glycerol 3-phosphate (14-methyl-pentadecanoyl, iso-C16) + fa6coa,Iso-C16:0 CoA Isohexadecanoyl-CoA -> CoA + H+ + 1,2-diisohexadecanoyl-sn-glycerol 3-phosphate (14-methyl-pentadecanoyl, iso-C16)  (cytosol)
   Genes: g.23426.CDS.2921 or g.23426.CDS.455

109. isohexadecanoyl-phosphatidate cytidylyltransferase
   CTP + H+ + 1,2-diisohexadecanoyl-sn-glycerol 3-phosphate (14-methyl-pentadecanoyl, iso-C16) -> CDP-1,2-diisohexadecanoylglycerol (14-methyl-pentadecanoyl, iso-C16) + Diphosphate  (cytosol)
   Genes: g.23426.CDS.312

110. isohexadecanoyl-CDPdiacylglycerolsn-glycerol-3-phosphate 3-phosphatidyltransferase
   CDP-1,2-diisohexadecanoylglycerol (14-methyl-pentadecanoyl, iso-C16) + Glycerol 3-phosphate -> CMP + H+ + Phosphatidylglycerophosphate (14-methylpentadecanoyl, iso-C16)  (cytosol)
   Genes: g.23426.CDS.1202 or g.23426.CDS.1810 or g.23426.CDS.1686 or g.23426.CDS.1279

111. isohexadecanoyl-Phosphatidylglycerophosphate phosphohydrolase
   H2O + Phosphatidylglycerophosphate (14-methylpentadecanoyl, iso-C16) -> Phosphatidylglycerol (14-methylpentadecanoyl, iso-C16) + phosphate  (cytosol)
   Genes: g.23426.CDS.2620

112. isohexadecanoyl-CDPdiacylglycerol-serine O-phosphatidyltransferase
   CDP-1,2-diisohexadecanoylglycerol (14-methyl-pentadecanoyl, iso-C16) + L-serine -> CMP + H+ + Phosphatidylserine (14-methyl-pentadecanoyl, iso-C16)  (cytosol)
   Genes: g.23426.CDS.2457

113. isoheptadecanoyl-glycerol-3-phosphate O-acyltransferase
   Glycerol 3-phosphate + fa11coa, Iso-C17:0 CoA Isoheptadecanoyl-CoA -> 1-isoheptadecanoyl-sn-glycerol 3-phosphate (15-methyl-hexadecanoyl, iso-C17) + CoA  (cytosol)
   Genes: g.23426.CDS.2681

114. isoheptadecanoyl-1-acylglycerol-3-phosphate O-acyltransferase
   1-isoheptadecanoyl-sn-glycerol 3-phosphate (15-methyl-hexadecanoyl, iso-C17) + fa11coa, Iso-C17:0 CoA Isoheptadecanoyl-CoA -> CoA + 1,2-diisoheptadecanoyl-sn-glycerol 3-phosphate (15-methyl-hexadecanoyl, iso-C17)  (cytosol)
   Genes: g.23426.CDS.455 or g.23426.CDS.2921

115. isoheptadecanoyl-phosphatidate cytidylyltransferase
   CTP + H+ + 1,2-diisoheptadecanoyl-sn-glycerol 3-phosphate (15-methyl-hexadecanoyl, iso-C17) -> CDP-1,2-diisoheptadecanoylglycerol (15-methyl-hexadecanoyl, iso-C17) + Diphosphate  (cytosol)
   Genes: g.23426.CDS.312

116. isoheptadecanoyl-CDPdiacylglycerolsn-glycerol-3-phosphate 3-phosphatidyltransferase
   CDP-1,2-diisoheptadecanoylglycerol (15-methyl-hexadecanoyl, iso-C17) + Glycerol 3-phosphate -> CMP + H+ + Phosphatidylglycerophosphate (15-methyl-hexadecanoyl, iso-C17)  (cytosol)
   Genes: g.23426.CDS.1279 or g.23426.CDS.1810 or g.23426.CDS.1686 or g.23426.CDS.1202

117. isoheptadecanoyl-Phosphatidylglycerophosphate phosphohydrolase
   H2O + Phosphatidylglycerophosphate (15-methyl-hexadecanoyl, iso-C17) -> Phosphatidylglycerol (15-methyl-hexadecanoyl, iso-C17) + phosphate  (cytosol)
   Genes: g.23426.CDS.2620

118. isoheptadecanoyl-CDPdiacylglycerol-serine O-phosphatidyltransferase
   CDP-1,2-diisoheptadecanoylglycerol (15-methyl-hexadecanoyl, iso-C17) + L-serine -> CMP + H+ + Phosphatidylserine (15-methyl-hexadecanoyl, iso-C17)  (cytosol)
   Genes: g.23426.CDS.2457

119. isoheptadecanoyl-phosphatidylserine decarboxylase
   H+ + Phosphatidylserine (15-methyl-hexadecanoyl, iso-C17) -> CO2 + Phosphatidylethanolamine (15-methyl-hexadecanoyl, iso-C17)  (cytosol)
   Genes: unknown gene

120. isoheptadecanoyl-phosphatidic acid phosphatase
   H2O + 1,2-diisoheptadecanoyl-sn-glycerol 3-phosphate (15-methyl-hexadecanoyl, iso-C17) -> 1,2-Diisoheptadecanoyl-sn-glycerol + phosphate  (cytosol)

121. isoheptadecanoyl-Diacylglycerol kinase
   1,2-Diisoheptadecanoyl-sn-glycerol + ATP -> ADP + H+ + 1,2-diisoheptadecanoyl-sn-glycerol 3-phosphate (15-methyl-hexadecanoyl, iso-C17)  (cytosol)
   Genes: g.23426.CDS.2026

122. Glycerol-3-Phosphate Dehydrogenase (NAD), EC 1.1.1.8, 1.1.1.94
   Glycerol 3-phosphate + NAD+ <-> Dihydroxyacetone phosphate + H+ + NADH  (cytosol)
   Genes: g.23426.CDS.968 or g.23426.CDS.968

123. Alkaline Phosphatase, EC 3.1.3, 3.1.3.1, 3.1.3.2
   Dihydroxyacetone phosphate + H2O -> glycerone + phosphate  (cytosol)
   Genes: g.23426.CDS.1841 or g.23426.CDS.2007 or g.23426.CDS.2052

124. glycerol-3-phosphate dehydrogenase (NADP), EC 1.1.1.94
   Glycerol 3-phosphate + NADP+ -> Dihydroxyacetone phosphate + H+ + NADPH  (cytosol)
   Genes: g.23426.CDS.968 or g.23426.CDS.968

125. glycerol-3-phosphate dehydrogenase (ubiquinone-8)
   Glycerol 3-phosphate + Ubiquinone-8 -> Dihydroxyacetone phosphate + Ubiquinol-8  (cytosol)
   Genes: g.23426.CDS.2227

126. glycerol-3-phosphate dehydrogenase (menaquinone-8)
   Glycerol 3-phosphate + Menaquinone 8 -> Dihydroxyacetone phosphate + Menaquinol 8  (cytosol)
   Genes: g.23426.CDS.2227

127. glycerol-3-phosphate dehydrogenase (demethylmenaquinone-8), EC 1.1.99.5
   2-Demethylmenaquinone 8 + Glycerol 3-phosphate -> 2-Demethylmenaquinol 8 + Dihydroxyacetone phosphate  (cytosol)
   Genes: g.23426.CDS.2227

128. glycerol 3 phosphate dehydrogenase FAD irreversible
   FAD + Glycerol 3-phosphate -> Dihydroxyacetone phosphate + FADH2  (cytosol)
   Genes: g.23426.CDS.2227

129. Phosphatidylserine syntase (n-C14:0)
   CDP-1,2-ditetradecanoylglycerol + L-serine -> CMP + H+ + phosphatidylserine (ditetradecanoyl, n-C14:0)  (cytosol)
   Genes: g.23426.CDS.2457

130. Phosphatidylserine decarboxylase (n-C14:0)
   H+ + phosphatidylserine (ditetradecanoyl, n-C14:0) -> CO2 + phosphatidylethanolamine (ditetradecanoyl, n-C14:0)  (cytosol)

131. diacylglycerol kinase (n-C12:0)
   1,2-Diacyl-sn-glycerol (didodecanoyl, n-C12:0) + ATP -> ADP + H+ + 1,2-didodecanoyl-sn-glycerol 3-phosphate  (cytosol)
   Genes: g.23426.CDS.2026

132. diacylglycerol kinase (n-C14:0)
   1,2-Diacyl-sn-glycerol (ditetradecanoyl, n-C14:0) + ATP -> ADP + H+ + 1,2-ditetradecanoyl-sn-glycerol 3-phosphate  (cytosol)
   Genes: g.23426.CDS.2026

133. diacylglycerol kinase (n-C14:1)
   1,2-Diacyl-sn-glycerol (ditetradec-7-enoyl, n-C14:1) + ATP -> ADP + H+ + 1,2-ditetradec-7-enoyl-sn-glycerol 3-phosphate  (cytosol)
   Genes: g.23426.CDS.2026

134. diacylglycerol kinase (n-C16:0), EC 2.7.1.107
   1,2-Diacyl-sn-glycerol (dihexadecanoyl, n-C16:0) + ATP -> ADP + H+ + 1,2-dihexadecanoyl-sn-glycerol 3-phosphate  (cytosol)
   Genes: g.23426.CDS.2026

135. diacylglycerol kinase (n-C16:1)
   1,2-Diacyl-sn-glycerol (dihexadec-9-enoyl, n-C16:1) + ATP -> ADP + H+ + 1,2-dihexadec-9-enoyl-sn-glycerol 3-phosphate  (cytosol)
   Genes: g.23426.CDS.2026

136. diacylglycerol kinase (n-C18:1)
   1,2-Diacyl-sn-glycerol (dioctadec-11-enoyl, n-C18:1) + ATP -> ADP + H+ + 1,2-dioctadec-11-enoyl-sn-glycerol 3-phosphate  (cytosol)
   Genes: g.23426.CDS.2026

137. Glycerophosphodiester Phosphodiesterase (Glycerophosphocholine), EC 3.1.4.2, 3.1.4.46
   sn-Glycero-3-phosphocholine + H2O -> Choline + Glycerol 3-phosphate + H+  (cytosol)
   Genes: g.23426.CDS.2562 or g.23426.CDS.2290

138. anteisopentadecanoyl-Diacylglycerol kinase
   1,2-Dianteisopentadecanoyl-sn-glycerol + ATP -> ADP + H+ + 1,2-dianteisopentadecanoyl-sn-glycerol 3-phosphate (12-methyl-tetradecanoyl, anteiso-C15)  (cytosol)
   Genes: g.23426.CDS.2026

139. isohexadecanoyl-Diacylglycerol kinase
   1,2-Diisohexadecanoyl-sn-glycerol + ATP -> ADP + H+ + 1,2-diisohexadecanoyl-sn-glycerol 3-phosphate (14-methyl-pentadecanoyl, iso-C16)  (cytosol)
   Genes: g.23426.CDS.2026

140. isopentadecanoyl-Diacylglycerol kinase
   1,2-Diisopentadecanoyl-sn-glycerol + ATP -> ADP + H+ + 1,2-diisopentadecanoyl-sn-glycerol 3-phosphate (13-methyl-tetradecanoyl, iso-C15)  (cytosol)
   Genes: g.23426.CDS.2026

141. isotetradecanoyl-Diacylglycerol kinase
   1,2-Diisotetradecanoyl-sn-glycerol + ATP -> ADP + H+ + 1,2-diisotetradecanoyl-sn-glycerol 3-phosphate (12-methyl-tridecanoyl, iso-C14)  (cytosol)
   Genes: g.23426.CDS.2026

142. Lysophospholipase L1 (2-acylglycerophosphoethanolamine, n-C12:0)
   1-Acyl-sn-glycero-3-phosphoethanolamine (n-C12:0) + H2O -> laurate + sn-Glycero-3-phosphoethanolamine + H+  (cytosol)
   Genes: g.23426.CDS.2303 or g.23426.CDS.722 or g.23426.CDS.389 or g.23426.CDS.1425

143. Glycerophosphodiester phosphodiesterase (Glycerophosphoethanolamine), EC 3.1.4.2, 3.1.4.46
   sn-Glycero-3-phosphoethanolamine + H2O -> Ethanolamine + Glycerol 3-phosphate + H+  (cytosol)
   Genes: g.23426.CDS.2562 or g.23426.CDS.2290

144. Lysophospholipase L1 (2-acylglycerophosphoethanolamine, n-C14:0)
   1-Acyl-sn-glycero-3-phosphoethanolamine (n-C14:0) + H2O -> sn-Glycero-3-phosphoethanolamine + H+ + tetradecanoate (n-C14:0)  (cytosol)
   Genes: g.23426.CDS.2303 or g.23426.CDS.722 or g.23426.CDS.389 or g.23426.CDS.1425

145. Lysophospholipase L1 (2-acylglycerophosphoethanolamine, n-C14:1)
   1-Acyl-sn-glycero-3-phosphoethanolamine (n-C14:1) + H2O -> sn-Glycero-3-phosphoethanolamine + H+ + tetradecenoate (n-C14:1)  (cytosol)
   Genes: g.23426.CDS.722 or g.23426.CDS.1425 or g.23426.CDS.389 or g.23426.CDS.2303

146. Lysophospholipase L1 (2-acylglycerophosphoethanolamine, n-C16:0)
   1-Acyl-sn-glycero-3-phosphoethanolamine (n-C16:0) + H2O -> sn-Glycero-3-phosphoethanolamine + H+ + Hexadecanoate (n-C16:0)  (cytosol)
   Genes: g.23426.CDS.722 or g.23426.CDS.1425 or g.23426.CDS.389 or g.23426.CDS.2303

147. Lysophospholipase L1 (2-acylglycerophosphoethanolamine, n-C16:1)
   1-Acyl-sn-glycero-3-phosphoethanolamine (n-C16:1) + H2O -> sn-Glycero-3-phosphoethanolamine + H+ + Hexadecenoate (n-C16:1)  (cytosol)
   Genes: g.23426.CDS.2303 or g.23426.CDS.722 or g.23426.CDS.1425 or g.23426.CDS.389

148. Lysophospholipase L1 (2-acylglycerophosphoethanolamine, n-C18:0)
   1-Acyl-sn-glycero-3-phosphoethanolamine (n-C18:0) + H2O -> sn-Glycero-3-phosphoethanolamine + H+ + octadecanoate (n-C18:0)  (cytosol)
   Genes: g.23426.CDS.2303 or g.23426.CDS.1425 or g.23426.CDS.389 or g.23426.CDS.722

149. Lysophospholipase L1 (2-acylglycerophosphoethanolamine, n-C18:1)
   1-Acyl-sn-glycero-3-phosphoethanolamine (n-C18:1) + H2O -> sn-Glycero-3-phosphoethanolamine + H+ + octadecenoate (n-C18:1)  (cytosol)
   Genes: g.23426.CDS.1425 or g.23426.CDS.389 or g.23426.CDS.722 or g.23426.CDS.2303

150. Lysophospholipase L1 (2-acylglycerophosphoglycerol, n-C12:0)
   1-Acyl-sn-glycero-3-phosphoglycerol (n-C12:0) + H2O -> laurate + Glycerophosphoglycerol + H+  (cytosol)
   Genes: g.23426.CDS.389 or g.23426.CDS.1425 or g.23426.CDS.722 or g.23426.CDS.2303

151. Glycerophosphodiester phosphodiesterase (Glycerophosphoglycerol), EC 3.1.4.46
   Glycerophosphoglycerol + H2O -> Glycerol 3-phosphate + Glycerol + H+  (cytosol)
   Genes: g.23426.CDS.2290 or g.23426.CDS.2562

152. Lysophospholipase L1 (2-acylglycerophosphoglycerol, n-C14:0)
   1-Acyl-sn-glycero-3-phosphoglycerol (n-C14:0) + H2O -> Glycerophosphoglycerol + H+ + tetradecanoate (n-C14:0)  (cytosol)
   Genes: g.23426.CDS.2303 or g.23426.CDS.722 or g.23426.CDS.389 or g.23426.CDS.1425

153. Lysophospholipase L1 (2-acylglycerophosphoglycerol, n-C14:1)
   1-Acyl-sn-glycero-3-phosphoglycerol (n-C14:1) + H2O -> Glycerophosphoglycerol + H+ + tetradecenoate (n-C14:1)  (cytosol)
   Genes: g.23426.CDS.2303 or g.23426.CDS.1425 or g.23426.CDS.389 or g.23426.CDS.722

154. Lysophospholipase L1 (2-acylglycerophosphoglycerol, n-C16:0)
   1-Acyl-sn-glycero-3-phosphoglycerol (n-C16:0) + H2O -> Glycerophosphoglycerol + H+ + Hexadecanoate (n-C16:0)  (cytosol)
   Genes: g.23426.CDS.2303 or g.23426.CDS.1425 or g.23426.CDS.389 or g.23426.CDS.722

155. Lysophospholipase L1 (2-acylglycerophosphoglycerol, n-C16:1)
   1-Acyl-sn-glycero-3-phosphoglycerol (n-C16:1) + H2O -> Glycerophosphoglycerol + H+ + Hexadecenoate (n-C16:1)  (cytosol)
   Genes: g.23426.CDS.2303 or g.23426.CDS.1425 or g.23426.CDS.389 or g.23426.CDS.722

156. Lysophospholipase L1 (2-acylglycerophosphoglycerol, n-C18:0)
   1-Acyl-sn-glycero-3-phosphoglycerol (n-C18:0) + H2O -> Glycerophosphoglycerol + H+ + octadecanoate (n-C18:0)  (cytosol)
   Genes: g.23426.CDS.722 or g.23426.CDS.1425 or g.23426.CDS.389 or g.23426.CDS.2303

157. Lysophospholipase L1 (2-acylglycerophosphoglycerol, n-C18:1)
   1-Acyl-sn-glycero-3-phosphoglycerol (n-C18:1) + H2O -> Glycerophosphoglycerol + H+ + octadecenoate (n-C18:1)  (cytosol)
   Genes: g.23426.CDS.1425 or g.23426.CDS.389 or g.23426.CDS.722 or g.23426.CDS.2303

158. Lysophospholipase L2 (2-acylglycerophosphotidate, n-C12:0), EC 3.1.1.5
   2-dodecanoyl-sn-glycerol 3-phosphate + H2O -> laurate + Glycerol 3-phosphate + 2 H+  (cytosol)
   Genes: g.23426.CDS.722 or g.23426.CDS.1425 or g.23426.CDS.389 or g.23426.CDS.2303

159. Lysophospholipase L2 (2-acylglycerophosphotidate, n-C14:0), EC 3.1.1.5
   2-tetradecanoyl-sn-glycerol 3-phosphate + H2O -> Glycerol 3-phosphate + 2 H+ + tetradecanoate (n-C14:0)  (cytosol)
   Genes: g.23426.CDS.2303 or g.23426.CDS.722 or g.23426.CDS.389 or g.23426.CDS.1425

160. Lysophospholipase L2 (2-acylglycerophosphotidate, n-C14:1), EC 3.1.1.5
   2-tetradec-7-enoyl-sn-glycerol 3-phosphate + H2O -> Glycerol 3-phosphate + 2 H+ + tetradecenoate (n-C14:1)  (cytosol)
   Genes: g.23426.CDS.389 or g.23426.CDS.1425 or g.23426.CDS.722 or g.23426.CDS.2303

161. Lysophospholipase L2 (2-acylglycerophosphotidate, n-C16:0), EC 3.1.1.5
   2-hexadecanoyl-sn-glycerol 3-phosphate + H2O -> Glycerol 3-phosphate + 2 H+ + Hexadecanoate (n-C16:0)  (cytosol)
   Genes: g.23426.CDS.2303 or g.23426.CDS.389 or g.23426.CDS.1425 or g.23426.CDS.722

162. Lysophospholipase L2 (2-acylglycerophosphotidate, n-C16:1)
   2-hexadec-9-enoyl-sn-glycerol 3-phosphate + H2O -> Glycerol 3-phosphate + 2 H+ + Hexadecenoate (n-C16:1)  (cytosol)
   Genes: g.23426.CDS.2303 or g.23426.CDS.722 or g.23426.CDS.389 or g.23426.CDS.1425

163. Lysophospholipase L2 (2-acylglycerophosphotidate, n-C18:0), EC 3.1.1.5
   2-octadecanoyl-sn-glycerol 3-phosphate + H2O -> Glycerol 3-phosphate + 2 H+ + octadecanoate (n-C18:0)  (cytosol)
   Genes: g.23426.CDS.2303 or g.23426.CDS.722 or g.23426.CDS.389 or g.23426.CDS.1425

164. Lysophospholipase L2 (2-acylglycerophosphotidate, n-C18:1)
   2-octadec-11-enoyl-sn-glycerol 3-phosphate + H2O -> Glycerol 3-phosphate + 2 H+ + octadecenoate (n-C18:1)  (cytosol)
   Genes: g.23426.CDS.2303 or g.23426.CDS.389 or g.23426.CDS.1425 or g.23426.CDS.722

165. Lysophospholipase L2 (2-acylglycerophosphoethanolamine, n-C12:0)
   2-Acyl-sn-glycero-3-phosphoethanolamine (n-C12:0) + H2O -> laurate + sn-Glycero-3-phosphoethanolamine + H+  (cytosol)
   Genes: g.23426.CDS.389 or g.23426.CDS.1425 or g.23426.CDS.722 or g.23426.CDS.2303

166. Lysophospholipase L2 (2-acylglycerophosphoethanolamine, n-C14:0)
   2-Acyl-sn-glycero-3-phosphoethanolamine (n-C14:0) + H2O -> sn-Glycero-3-phosphoethanolamine + H+ + tetradecanoate (n-C14:0)  (cytosol)
   Genes: g.23426.CDS.2303 or g.23426.CDS.722 or g.23426.CDS.1425 or g.23426.CDS.389

167. Lysophospholipase L2 (2-acylglycerophosphoethanolamine, n-C14:1)
   2-Acyl-sn-glycero-3-phosphoethanolamine (n-C14:1) + H2O -> sn-Glycero-3-phosphoethanolamine + H+ + tetradecenoate (n-C14:1)  (cytosol)
   Genes: g.23426.CDS.722 or g.23426.CDS.1425 or g.23426.CDS.389 or g.23426.CDS.2303

168. Lysophospholipase L2 (2-acylglycerophosphoethanolamine, n-C16:0), EC 3.1.1.5
   2-Acyl-sn-glycero-3-phosphoethanolamine (n-C16:0) + H2O -> sn-Glycero-3-phosphoethanolamine + H+ + Hexadecanoate (n-C16:0)  (cytosol)
   Genes: g.23426.CDS.2303 or g.23426.CDS.1425 or g.23426.CDS.389 or g.23426.CDS.722

169. Lysophospholipase L2 (2-acylglycerophosphoethanolamine, n-C16:1)
   2-Acyl-sn-glycero-3-phosphoethanolamine (n-C16:1) + H2O -> sn-Glycero-3-phosphoethanolamine + H+ + Hexadecenoate (n-C16:1)  (cytosol)
   Genes: g.23426.CDS.2303 or g.23426.CDS.722 or g.23426.CDS.389 or g.23426.CDS.1425

170. Lysophospholipase L2 (2-acylglycerophosphoethanolamine, n-C18:0), EC 3.1.1.5
   2-Acyl-sn-glycero-3-phosphoethanolamine (n-C18:0) + H2O -> sn-Glycero-3-phosphoethanolamine + H+ + octadecanoate (n-C18:0)  (cytosol)
   Genes: g.23426.CDS.2303 or g.23426.CDS.722 or g.23426.CDS.1425 or g.23426.CDS.389

171. Lysophospholipase L2 (2-acylglycerophosphoethanolamine, n-C18:1)
   2-Acyl-sn-glycero-3-phosphoethanolamine (n-C18:1) + H2O -> sn-Glycero-3-phosphoethanolamine + H+ + octadecenoate (n-C18:1)  (cytosol)
   Genes: g.23426.CDS.1425 or g.23426.CDS.389 or g.23426.CDS.722 or g.23426.CDS.2303

172. Lysophospholipase L2 (2-acylglycerophosphoglycerol, n-C12:0)
   2-Acyl-sn-glycero-3-phosphoglycerol (n-C12:0) + H2O -> laurate + Glycerophosphoglycerol + H+  (cytosol)
   Genes: g.23426.CDS.2303 or g.23426.CDS.722 or g.23426.CDS.1425 or g.23426.CDS.389

173. Lysophospholipase L2 (2-acylglycerophosphoglycerol, n-C14:0)
   2-Acyl-sn-glycero-3-phosphoglycerol (n-C14:0) + H2O -> Glycerophosphoglycerol + H+ + tetradecanoate (n-C14:0)  (cytosol)
   Genes: g.23426.CDS.722 or g.23426.CDS.389 or g.23426.CDS.1425 or g.23426.CDS.2303

174. Lysophospholipase L2 (2-acylglycerophosphoglycerol, n-C14:1)
   2-Acyl-sn-glycero-3-phosphoglycerol (n-C14:1) + H2O -> Glycerophosphoglycerol + H+ + tetradecenoate (n-C14:1)  (cytosol)
   Genes: g.23426.CDS.2303 or g.23426.CDS.389 or g.23426.CDS.1425 or g.23426.CDS.722

175. Lysophospholipase L2 (2-acylglycerophosphoglycerol, n-C16:0)
   2-Acyl-sn-glycero-3-phosphoglycerol (n-C16:0) + H2O -> Glycerophosphoglycerol + H+ + Hexadecanoate (n-C16:0)  (cytosol)
   Genes: g.23426.CDS.2303 or g.23426.CDS.722 or g.23426.CDS.1425 or g.23426.CDS.389

176. Lysophospholipase L2 (2-acylglycerophosphoglycerol, n-C16:1)
   2-Acyl-sn-glycero-3-phosphoglycerol (n-C16:1) + H2O -> Glycerophosphoglycerol + H+ + Hexadecenoate (n-C16:1)  (cytosol)
   Genes: g.23426.CDS.2303 or g.23426.CDS.722 or g.23426.CDS.389 or g.23426.CDS.1425

177. Lysophospholipase L2 (2-acylglycerophosphoglycerol, n-C18:0)
   2-Acyl-sn-glycero-3-phosphoglycerol (n-C18:0) + H2O -> Glycerophosphoglycerol + H+ + octadecanoate (n-C18:0)  (cytosol)
   Genes: g.23426.CDS.1425 or g.23426.CDS.389 or g.23426.CDS.722 or g.23426.CDS.2303

178. Lysophospholipase L2 (2-acylglycerophosphoglycerol, n-C18:1)
   2-Acyl-sn-glycero-3-phosphoglycerol (n-C18:1) + H2O -> Glycerophosphoglycerol + H+ + octadecenoate (n-C18:1)  (cytosol)
   Genes: g.23426.CDS.722 or g.23426.CDS.389 or g.23426.CDS.1425 or g.23426.CDS.2303